Nicotinate and nicotinamide metabolism in Massilia sp. BSC265
Subsystem of 1549812.0 (lanl/friendlyNets), a genome-scale metabolic model of Massilia sp. BSC265. It holds 15 reactions and 16 genes.
The model file names no subsystems; reactions are grouped by the subsystem or pathway that their identifiers have in BiGG, VMH, KEGG or MetaCyc, so a group may be only a fragment of its pathway.

- H2O + NAD → AMP + 2 H+ + Nicotinamide ribonucleotide in the cytosol. NAD+ phosphohydrolase (EC 3.6.1.22, 3.6.1.9), encoded by KFI05430.1.
- H2O + Nicotinamide ribonucleotide → N-Ribosylnicotinamide + Phosphate in the cytosol. Nicotinamide ribonucleotide phosphohydrolase (EC 3.1.3.5), encoded by KFI06748.1 or KFI07195.1.
- ATP + N-Ribosylnicotinamide → ADP + H+ + Nicotinamide ribonucleotide in the cytosol. ATP:N-ribosylnicotinamide 5'-phosphotransferase (EC 2.7.1.22), encoded by KFI06605.1.
- H2O + Nicotinamide ribonucleotide ⇌ NH3 + Nicotinate ribonucleotide in the cytosol. Nicotinamide-D-ribonucleotide amidohydrolase (EC 3.5.1.42), encoded by KFI05976.1.
- Nicotinate ribonucleotide + H2O → Nicotinate D-ribonucleoside + Phosphate in the cytosol. Nicotinate D-ribonucleotide phosphohydrolase (EC 3.1.3.5), encoded by KFI06748.1 or KFI08295.1 or KFI07195.1.
- ATP + Nicotinate ribonucleotide ⇌ Deamido-NAD + PPi in the cytosol. ATP:nicotinamide-nucleotide adenylyltransferase (EC 2.7.7.1, 2.7.7.18), encoded by KFI08559.1.
- ATP + NH3 + Deamido-NAD → NAD + PPi + AMP + 2 H+ in the cytosol. deamido-NAD+:ammonia ligase (AMP-forming) (EC 6.3.1.5, 6.3.5.1), encoded by KFI06493.1.
- PPi + Nicotinate ribonucleotide ⇌ PRPP + Niacin in the cytosol. Nicotinate D-ribonucleotide:diphosphate phosphoribosyltransferase (EC 2.4.2.11), encoded by KFI08118.1.
- H+ + PRPP + Quinolinate → CO2 + PPi + Nicotinate ribonucleotide in the cytosol. Nicotinate-nucleotide:pyrophosphate phosphoribosyltransferase (carboxylating) (EC 2.4.2.19), encoded by KFI07628.1.
- Niacin + H2O + ATP + PRPP → ADP + Phosphate + PPi + H+ + Nicotinate ribonucleotide in the cytosol. nicotinic acid mononucleotide pyrophosphorylase (EC 2.4.2.11, 6.3.4.21), encoded by KFI08118.1.
- ATP + Nicotinamide ribonucleotide → NAD + PPi in the cytosol. ATP:nicotinamide-nucleotide adenylyltransferase (EC 2.7.7.1, 2.7.7.18), encoded by KFI08559.1.
- NAD + NADPH ⇌ NADH + NADP in the cytosol. NADPH:NAD+ oxidoreductase (B-specific) (EC 1.6.1.1, 1.6.1.2, 1.6.1.3), encoded by KFI06128.1 or KFI06127.1 or KFI06126.1.
- ATP + NAD → NADP + ADP + H+ in the cytosol. ATP:NAD+ 2'-phosphotransferase (EC 2.7.1.23), encoded by KFI06072.1.
- O2 + L-Aspartate → H2O2 + H+ + Iminoaspartate in the cytosol. L-aspartate:oxygen oxidoreductase (EC 1.4.3.16), encoded by KFI07633.1.
- Iminoaspartate + Glycerone-phosphate → Quinolinate + 2 H2O + Phosphate in the cytosol. glycerone phosphate:iminosuccinate alkyltransferase (cyclizing) (EC 2.5.1.72), encoded by KFI07627.1.

Genes: KFI07627.1, KFI06748.1, KFI08295.1, KFI07195.1, KFI05976.1, KFI07628.1, KFI08559.1, KFI08118.1, KFI05430.1, KFI06128.1, KFI06127.1, KFI06126.1, KFI06605.1, KFI06072.1, KFI07633.1, KFI06493.1